EMBL GEMs Emergencia timonensis SN18: Alternate Carbon Metabolism
Organism: Emergencia timonensis SN18
66 reactions and 68 genes.
The model file names no subsystems; reactions are grouped by the subsystem or pathway that their identifiers have in BiGG, VMH, KEGG or MetaCyc, so a group may be only a fragment of its pathway.

reaction | equation | compartment | EC | gene rule | PMID
5-dehydro-D-gluconate reductase | 5-Dehydro-D-gluconate + H+ + NADPH <-> D-Gluconate + NADP+ | cytosol | 1.1.1.69 | BN6539_RS13095 [WP_067539363_1] | -
Gluconokinase | ATP + D-Gluconate -> 6-Phospho-D-gluconate + ADP + H+ | cytosol | 2.7.1.12 | BN6539_RS12360 [WP_067538946_1] | -
Arabinose-5-phosphate isomerase | D-Ribulose 5-phosphate <-> D-Arabinose 5-phosphate | cytosol | 5.3.1.13 | - | -
Acetyl-CoA:acetoacetyl-CoA transferase | Acetoacetate + Acetyl-CoA -> Acetoacetyl-CoA + Acetate | cytosol | 2.8.3.8 | BN6539_RS07080 [WP_067535758_1] and BN6539_RS07085 [WP_067535761_1] | -
Adenosine hydrolase | Adenosine + H2O -> Adenine + D-Ribose | cytosol | 3.2.2.8 | rihC [WP_067539639_1] | -
Ribokinase | ATP + D-Ribose -> ADP + H+ + Alpha-D-Ribose 5-phosphate | cytosol | 2.7.1.15 | BN6539_RS01420 [WP_067532870_1] or BN6539_RS13605 [WP_067539641_1] | -
Phosphopentomutase | Alpha-D-Ribose 1-phosphate <-> Alpha-D-Ribose 5-phosphate | cytosol | 5.4.2, 5.4.2.2, 5.4.2.7 | BN6539_RS13170 [WP_067539400_1] | -
Ribose 5-phosphate phosphatase | H2O + Alpha-D-Ribose 5-phosphate -> Phosphate + D-Ribose | cytosol | - | WP_082907640.1 | -
Alcohol dehydrogenase (methanol) | Methanol + NAD+ <-> Formaldehyde + H+ + NADH | cytosol | 1.1.1.244 | BN6539_RS17010 [WP_067541200_1] | -
Alcohol dehydrogenase (glycerol) | D-Glyceraldehyde + H+ + NADH <-> Glycerol + NAD+ | cytosol | 1.1.1.72 | BN6539_RS17010 [WP_067541200_1] | -
Glycerol dehydrogenase | Glycerol + NAD+ -> Dihydroxyacetone + H+ + NADH | cytosol | 1.1.1.6 | BN6539_RS06975 [WP_067535708_1] | -
Glycerol kinase | ATP + Glycerol -> ADP + Glycerol 3-phosphate + H+ | cytosol | 2.7.1.30 | glpK [WP_067539697_1] | -
Glycerol-3-phosphate dehydrogenase (NADP) | Glycerol 3-phosphate + NADP+ <-> Dihydroxyacetone phosphate + H+ + NADPH | cytosol | 1.1.1.94 | WP_067541541.1 | -
Tagatose-bisphosphate aldolase | D-Tagatose 1,6-biphosphate <-> Dihydroxyacetone phosphate + Glyceraldehyde 3-phosphate | cytosol | 4.1.2.40 | - | -
Glycerol-3-phosphatase | Glycerol 3-phosphate + H2O -> Glycerol + Phosphate | cytosol | 3.1.3.21 | WP_082907640.1 | -
Alcohol dehydrogenase (butanol) | NAD+ + Butanol <-> Butanal + H+ + NADH | cytosol | 1.1.1, 1.1.1.- | BN6539_RS17010 [WP_067541200_1] | -
Allantoate amidohydrolase | Allantoate + 2 H+ + 2 H2O -> CO2 + 2 Ammonium + (-)-Ureidoglycolate | cytosol | 3.5.3.9 | BN6539_RS09925 [WP_067537342_1] or BN6539_RS16780 [WP_067541099_1] | -
Altronate hydrolase | D-Altronate -> 2-Dehydro-3-deoxy-D-gluconate + H2O | cytosol | 4.2.1.7 | BN6539_RS15830 [WP_067540746_1] | -
L-fucose isomerase | D Arabinose <-> D-Ribulose | cytosol | 5.3.1.3 | mutS [WP_067541926_1] | -
L-arabinose isomerase | L-Arabinose <-> L-Ribulose | cytosol | 5.3.1.4 | - | -
L-ribulokinase (L-ribulose) | ATP + L-Ribulose -> ADP + H+ + L-Ribulose 5-phosphate | cytosol | 2.7.1.16 | BN6539_RS12360 [WP_067538946_1] | -
L-ribulose-phosphate 4-epimerase | L-Ribulose 5-phosphate <-> D-Xylulose 5-phosphate | cytosol | 5.1.3.4 | BN6539_RS19225 [WP_067542012_1] | -
Arginine deiminase | L-Arginine + H2O -> L-Citrulline + Ammonium | cytosol | 3.5.3.6 | arcA [WP_067532412_1] or BN6539_RS02585 [WP_067533465_1] or BN6539_RS05650 [WP_067534957_1] or BN6539_RS08820 [WP_067536757_1] or BN6539_RS13900 [WP_067539731_1] | -
Acetyl-CoA:butyrate-CoA transferase | Acetyl-CoA + Butyrate (n-C4:0) -> Acetate + Butanoyl-CoA | cytosol | 2.8.3.8 | BN6539_RS07080 [WP_067535758_1] and BN6539_RS07085 [WP_067535761_1] | -
3,5-cyclic-nucleotide phosphodiesterase | H2O + Cyclic diguanosine monophosphate -> H+ + 5-Phosphoguanylyl(3->5)guanosine | cytosol | - | BN6539_RS02695 [WP_067533527_1] or BN6539_RS03205 [WP_067533813_1] or BN6539_RS07745 [WP_067536110_1] or BN6539_RS11665 [WP_067538589_1] or BN6539_RS13445 [WP_067539542_1] or BN6539_RS14130 [WP_067539853_1] or BN6539_RS17600 [WP_067541404_1] or BN6539_RS19710 [WP_067542255_1] or BN6539_RS03795 [WP_082907345_1] | -
Cytidine hydrolase | Cytidine + H2O -> Cytosine + D-Ribose | cytosol | 3.2.2.8 | rihC [WP_067539639_1] | -
2,4-dihydroxyhept-2-ene-1,7-dioic acid aldolase | 2,4-Dihydroxyhept-2-enedioate -> Pyruvate + Succinic semialdehyde | cytosol | 4.1.2.52 | BN6539_RS07820 [WP_067536146_1] | -
Beta-fructofuranosidase | H2O + Sucrose 6-phosphate -> D-Fructose + D-Glucose 6-phosphate | cytosol | 3.2.1.26 | BN6539_RS02190 [WP_067533239_1] | -
Hexokinase (D-fructose:ATP) | ATP + D-Fructose -> ADP + D-Fructose 6-phosphate + H+ | cytosol | 2.7.1.4 | - | -
D-fructose 6-phosphate phosphatase | D-Fructose 6-phosphate + H2O -> D-Fructose + Phosphate | cytosol | - | WP_082907640.1 | -
Phosphoglucomutase | D-Glucose 1-phosphate <-> D-Glucose 6-phosphate | cytosol | 5.4.2.5 | BN6539_RS05350 [WP_067534788_1] or glmM [WP_067536405_1] or WP_067538170.1 | -
Formyl-CoA Transferase | Formyl-CoA + Oxalate <-> Formate + Oxalyl-CoA | cytosol | 2.8.3.16 | BN6539_RS08390 [WP_067536474_1] or BN6539_RS13100 [WP_067539366_1] | -
L-galactonate oxidoreductase | L-Galactonate + NAD+ -> H+ + NADH + D-Tagaturonate | cytosol | 1.1.1. | WP_067543434.1 | -
Tagaturonate reductase | D-Altronate + NAD+ <-> H+ + NADH + D-Tagaturonate | cytosol | 1.1.1.58 | - | -
Glucarate dehydratase | D-Glucarate -> 5-Dehydro-4-deoxy-D-glucarate + H2O | cytosol | 4.2.1.40 | - | -
5-dehydro-4-deoxyglucarate aldolase | 5-Dehydro-4-deoxy-D-glucarate -> 2-Hydroxy-3-oxopropanoate + Pyruvate | cytosol | 4.1.2.20 | BN6539_RS06915 [WP_067535668_1] or BN6539_RS07820 [WP_067536146_1] | -
Hydroxypyruvate isomerase | Hydroxypyruvate <-> 2-Hydroxy-3-oxopropanoate | cytosol | 5.3.1.22 | - | -
Galactitol-1-phosphate dehydrogenase | Galactitol 1-phosphate + NAD+ <-> H+ + NADH + D-Tagatose 6-phosphate | cytosol | 1.1.1.251, 1.1.1. | BN6539_RS11465 [WP_067538472_1] | -
Phosphofructokinase | ATP + D-Tagatose 6-phosphate -> ADP + H+ + D-Tagatose 1,6-biphosphate | cytosol | 2.7.1.56 | pfkA [WP_067536622_1] | -
3-hydroxyadipyl-CoA dehydrogenase (NAD+) | (3S)-3-Hydroxyadipyl-CoA + NAD+ <-> H+ + NADH + 3-Oxoadipyl-CoA | cytosol | 1.1.1.35 | - | -
Hydroxypyruvate reductase (NADH) | H+ + Hydroxypyruvate + NADH -> (R)-Glycerate + NAD+ | cytosol | 1.1.1.81 | BN6539_RS06535 [WP_067535439_1] or BN6539_RS15945 [WP_067540805_1] or WP_082907554.1 | -
Acetyl-CoA:hexanoate-CoA transferase | Acetyl-CoA + Hexanoate (n-C6:0) -> Acetate + Hexanoyl-CoA (n-C6:0CoA) | cytosol | 2.8.3.8 | BN6539_RS07080 [WP_067535758_1] and BN6539_RS07085 [WP_067535761_1] | -
Lacaldehyde reductase (S-propane-1,2-diol forming) | H+ + L-Lactaldehyde + NADH <-> (S)-Propane-1,2-diol + NAD+ | cytosol | 1.1.1.77 | BN6539_RS17010 [WP_067541200_1] or BN6539_RS15160 [WP_067543405_1] or WP_082907505.1 | -
Methylmalonyl-CoA decarboxylase | H+ + (S)-Methylmalonyl-CoA -> CO2 + Propanoyl-CoA | cytosol | 4.1.1.9 | - | -
Pyruvate synthase | 2-Oxobutanoate + CoA + Ferredoxin (oxidized form 4:2) <-> CO2 + H+ + Propanoyl-CoA + Ferredoxin (reduced form 4:2) | cytosol | - | BN6539_RS06545 [WP_067535446_1] and vorB [WP_067535449_1] and BN6539_RS06555 [WP_067535452_1] and BN6539_RS06560 [WP_067535455_1] | -
4-methyl-2-oxopentaoate dehydrogenase (ferredoxin) | 4-Methyl-2-oxopentanoate + CoA + Ferredoxin (oxidized form 4:2) <-> CO2 + H+ + Isovaleryl-CoA + Ferredoxin (reduced form 4:2) | cytosol | - | BN6539_RS06545 [WP_067535446_1] and vorB [WP_067535449_1] and BN6539_RS06555 [WP_067535452_1] and BN6539_RS06560 [WP_067535455_1] | -
3-methyl-2-oxobutanoate dehydrogenase (ferredoxin) | 3-Methyl-2-oxobutanoate + CoA + Ferredoxin (oxidized form 4:2) <-> CO2 + H+ + Isobutyryl-CoA + Ferredoxin (reduced form 4:2) | cytosol | - | BN6539_RS06545 [WP_067535446_1] and vorB [WP_067535449_1] and BN6539_RS06555 [WP_067535452_1] and BN6539_RS06560 [WP_067535455_1] | -
3-methyl-2-oxopentanoate dehydrogenase (ferredoxin) | (S)-3-Methyl-2-oxopentanoate + CoA + Ferredoxin (oxidized form 4:2) <-> CO2 + H+ + 2-Methylbutanoyl-CoA + Ferredoxin (reduced form 4:2) | cytosol | - | BN6539_RS06545 [WP_067535446_1] and vorB [WP_067535449_1] and BN6539_RS06555 [WP_067535452_1] and BN6539_RS06560 [WP_067535455_1] | -
3-oxoacid CoA-transferase (Succinyl-CoA: 3-methylbutanoate) | Succinyl-CoA + 3-Methylbutanoic acid <-> Succinate + Isovaleryl-CoA | cytosol | - | BN6539_RS00385 [WP_067532282_1] or BN6539_RS04150 [WP_067534322_1] | -
Propanoyl-CoA: succinate CoA-transferase | Propanoyl-CoA + Succinate -> Propionate (n-C3:0) + Succinyl-CoA | cytosol | 2.8.3.1 | BN6539_RS04150 [WP_067534322_1] or BN6539_RS17100 [WP_067541231_1] | -
Acetate-CoA ligase (ADP-forming) | ATP + CoA + Propionate (n-C3:0) -> ADP + Phosphate + Propanoyl-CoA | cytosol | 6.2.1.13 | - | -
Phosphate acetyltransferase | Phosphate + Propanoyl-CoA -> CoA + Propanoyl phosphate | cytosol | 2.3.1.8 | - | -
Propionate kinase | ADP + Propanoyl phosphate <-> ATP + Propionate (n-C3:0) | cytosol | 2.7.2.15 | BN6539_RS19380 [WP_067542091_1] | -
2-Oxobutanoate formate lyase | 2-Oxobutanoate + CoA -> Formate + Propanoyl-CoA | cytosol | 2.3.1.54 | pflB [WP_067532271_1] or (pflA [WP_067532269_1] and pflB [WP_067532271_1]) or (BN6539_RS03550 [WP_067533992_1] and WP_082907479.1) or (BN6539_RS06375 [WP_067535338_1] and BN6539_RS06505 [WP_067535421_1]) | -
Phenylacetate-CoA ligase | ATP + CoA + Phenylacetic acid -> AMP + Phenylacetyl-CoA + Diphosphate | cytosol | 6.2.1.30 | BN6539_RS20515 [WP_067542642_1] | -
Phosphoglycolate phosphatase | 2-Phosphoglycolate + H2O -> Glycolate + Phosphate | cytosol | 3.1.3.18 | BN6539_RS02050 [WP_067533172_1] or BN6539_RS05350 [WP_067534788_1] or BN6539_RS12080 [WP_067538712_1] | -
Phosphomannomutase | D-Mannose 1-phosphate <-> D-Mannose 6-phosphate | cytosol | 5.4.2.8 | WP_082907619.1 | -
Mannose 6-phosphate phosphatase | H2O + D-Mannose 6-phosphate -> D-Mannose + Phosphate | cytosol | - | WP_082907640.1 | -
Hexokinase (D-mannose:ATP) | ATP + D-Mannose -> ADP + H+ + D-Mannose 6-phosphate | cytosol | 2.7.1.7 | - | -
Phosphopentomutase 2 (deoxyribose) | 2-Deoxy-D-ribose 1-phosphate <-> 2-Deoxy-D-ribose 5-phosphate | cytosol | 5.4.2.7 | BN6539_RS13170 [WP_067539400_1] | -
Deoxyribose-phosphate aldolase | 2-Deoxy-D-ribose 5-phosphate -> Acetaldehyde + Glyceraldehyde 3-phosphate | cytosol | 4.1.2.4 | WP_067543453.1 | -
Aldehyde dehydrogenase (acetaldehyde, NAD) | Acetaldehyde + H2O + NAD+ -> Acetate + 2 H+ + NADH | cytosol | 1.2.1.5 | BN6539_RS10505 [WP_067537728_1] or WP_082907505.1 | -
Sucrose hydrolyzing enzyme | H2O + Sucrose -> D-Fructose + D-Glucose | cytosol | 3.2.1.48 | BN6539_RS02190 [WP_067533239_1] | -
Uridine hydrolase | H2O + Uridine -> D-Ribose + Uracil | cytosol | 3.2.2.3 | rihC [WP_067539639_1] | -
Xylose isomerase | D-Xylose <-> D-Xylulose | cytosol | 5.3.1.5 | - | -
Xylulokinase | ATP + D-Xylulose -> ADP + H+ + D-Xylulose 5-phosphate | cytosol | 2.7.1.17 | BN6539_RS12360 [WP_067538946_1] | -